Lactobacillus acetotolerans strain UBA4840 (Tjmoutinho/Lactobacillus): Galactose metabolism
Organism: Lactobacillus acetotolerans
9 reactions and 11 genes.
The model file names no subsystems; reactions are grouped by the subsystem or pathway that their identifiers have in BiGG, VMH, KEGG or MetaCyc, so a group may be only a fragment of its pathway.

reaction | equation | compartment | EC | gene rule | PMID
UDPglucose 4-epimerase | UDP-glucose <=> UDP-galactose | cytosol | 5.1.3.2 | 1600_._18_._peg_._244 | -
UTP:alpha-D-galactose-1-phosphate uridylyltransferase | UTP + D-Galactose 1-phosphate <=> PPi + UDP-galactose | cytosol | 2.7.7.10 | 1600_._18_._peg_._193 | -
sucrose glucohydrolase | H2O + Sucrose => D-Glucose + D-Fructose | cytosol | 3.2.1.10, 3.2.1.20, 3.2.1.48 | 1600_._18_._peg_._1292 | -
D-Galactose 6-phosphate ketol-isomerase | 6-Phospho-D-galactose <=> D-Tagatose 6-phosphate | cytosol | 5.3.1.26 | 1600_._18_._peg_._961 or 1600_._18_._peg_._962 | -
UTP:D-Tagatose 6-phosphate 1-phosphotransferase | UTP + D-Tagatose 6-phosphate <=> UDP + H+ + D-Tagatose 1,6-biphosphate | cytosol | 2.7.1.11 | 1600_._18_._peg_._27 or 1600_._18_._peg_._28 | -
CTP:D-Tagatose 6-phosphate 1-phosphotransferase | CTP + D-Tagatose 6-phosphate <=> H+ + CDP + D-Tagatose 1,6-biphosphate | cytosol | 2.7.1.11 | 1600_._18_._peg_._27 or 1600_._18_._peg_._28 | -
ATP:D-tagatose-6-phosphate 1-phosphotransferase | ATP + D-Tagatose 6-phosphate <=> ADP + H+ + D-Tagatose 1,6-biphosphate | cytosol | 2.7.1.11, 2.7.1.144, 2.7.1.56 | (1600_._18_._peg_._922 and 1600_._18_._peg_._942) or 1600_._18_._peg_._257 or (1600_._18_._peg_._27 or 1600_._18_._peg_._28) | -
ITP:D-Tagatose 6-phosphate 1-phosphotransferase | ITP + D-Tagatose 6-phosphate <=> H+ + IDP + D-Tagatose 1,6-biphosphate | cytosol | 2.7.1.11 | 1600_._18_._peg_._27 or 1600_._18_._peg_._28 | -
D-tagatose 1,6-bisphosphate D-glyceraldehyde-3-phosphate-lyase (glycerone-phosphate-forming) | D-Tagatose 1,6-biphosphate <=> Glycerone-phosphate + Glyceraldehyde3-phosphate | cytosol | 4.1.2.40 | 1600_._18_._peg_._924 | -

Genes: 1600_._18_._peg_._27, 1600_._18_._peg_._28, 1600_._18_._peg_._922, 1600_._18_._peg_._942, 1600_._18_._peg_._257, 1600_._18_._peg_._244, 1600_._18_._peg_._924, 1600_._18_._peg_._1292, 1600_._18_._peg_._961, 1600_._18_._peg_._962, 1600_._18_._peg_._193